NAD metabolism in Acinetobacter baumannii NIPH 615
Subsystem of AGORA2 Acinetobacter baumannii NIPH 615, a genome-scale metabolic model of Acinetobacter baumannii NIPH 615, version 2.01. It holds 19 reactions and 19 genes.

- L-aspartate + H2O + O2 => Hydrogen peroxide + Ammonium + Oxaloacetate in the cytosol. L-aspartate oxidase (EC 1.4.3.16), encoded by F978_RS16510.
- L-aspartate + Fumarate => H+ + Iminoaspartate + Succinate in the cytosol. L-aspartate oxidase (EC 1.4.3.16), no gene assigned.
- Dihydroxyacetone phosphate + Iminoaspartate => 2 H2O + phosphate + quinolinate(2-) in the cytosol. quinolinate synthase (EC 4.1.99.-), encoded by 1217641.3.1233.peg.
- 2 H+ + 5-Phospho-alpha-D-ribose 1-diphosphate + quinolinate(2-) => CO2 + Nicotinate D-ribonucleotide + Diphosphate in the cytosol. Nicotinate-Nucleotide Diphosphorylase (Carboxylating) (EC 2.4.2.19), encoded by 1217641.3.156.peg.
- ATP + H+ + Nicotinate D-ribonucleotide => Deamino-NAD+ + Diphosphate in the cytosol. Nicotinate-Nucleotide Adenylyltransferase (EC 2.7.7.1, 2.7.7.18), encoded by 1217641.3.3204_6.peg.
- ATP + Deamino-NAD+ + Ammonium => AMP + H+ + NAD+ + Diphosphate in the cytosol. NAD synthase (nh3) (EC 6.3.1.5, 6.3.5.1), encoded by 1217641.3.1419.peg.
- ATP + Deamino-NAD+ + L-glutamine + H2O => AMP + L-glutamate + H+ + NAD+ + Diphosphate in the cytosol. NAD Synthase (Glutamine-Hydrolysing) (EC 6.3.5.1), encoded by F978_RS08130.
- 5,6-Dimethylbenzimidazole + Nicotinate D-ribonucleotide => N1-(5-Phospho-alpha-D-ribosyl)-5,6-dimethylbenzimidazole + H+ + Nicotinate in the cytosol. Nicotinate-nucleotide dimethylbenzimidazole phosphoribosyltransferase (EC 2.4.2.21), encoded by F978_RS12195.
- H+ + Nicotinate + 5-Phospho-alpha-D-ribose 1-diphosphate => Nicotinate D-ribonucleotide + Diphosphate in the cytosol. NAPRTase (EC 2.4.2.11), encoded by F978_RS21085.
- H2O + Nicotinate D-ribonucleotide => Nicotinate D-ribonucleoside + phosphate in the cytosol. Nicotinate D-Ribonucleotide Phosphohydrolase (EC 3.1.3.-, 3.1.3.5), encoded by F978_RS12705.
- H+ + Nicotinate + alpha-D-Ribose 1-phosphate <=> Nicotinate D-ribonucleoside + phosphate in the cytosol. nucleotide phosphatase (EC 2.4.2.1), encoded by F978_RS20810.
- L-aspartate + O2 => Hydrogen peroxide + H+ + Iminoaspartate in the cytosol. L-aspartate oxidase (EC 1.4.3.16), encoded by 1217641.3.3183.peg.
- ATP + NAD+ => ADP + H+ + NADP+ in the cytosol. NAD Kinase (EC 2.7.1.23), encoded by F978_RS15350.
- dTTP + NAD+ => dTDP + H+ + NADP+ in the cytosol. NAD kinase (dTTP) (EC 2.7.1.23), encoded by F978_RS15350.
- phosphate + N-Ribosylnicotinamide <=> H+ + Nicotinamide + alpha-D-Ribose 1-phosphate in the cytosol. Purine-Nucleoside Phosphorylase (EC 2.4.2.-, 2.4.2.1), encoded by F978_RS20810.
- H+ + Nicotinamide + 5-Phospho-alpha-D-ribose 1-diphosphate => NMN + Diphosphate in the cytosol. Nicotinamide Ribotide (NMN) Synthetase (EC 2.4.2.12), encoded by F978_RS12900.
- ATP + H+ + NMN => NAD+ + Diphosphate in the cytosol. nicotinamide-nucleotide adenylyltransferase (EC 2.7.7.1, 2.7.7.18), encoded by F978_RS16610.
- H2O + Nicotinamide => Nicotinate + Ammonium in the cytosol. nicotinamidase (EC 3.5.1.19), encoded by F978_RS20795.
- NAD+ + NADPH <=> NADH + NADP+ in the cytosol. NAD(P) transhydrogenase (B-specific) (EC 1.6.1.1), encoded by F978_RS15620 or (F978_RS06730 or F978_RS06735) or F978_RS06740.